Aminosugar metabolism in Intestinimonas nov ERR1022454
Subsystem of AGORA2 Intestinimonas nov ERR1022454, a genome-scale metabolic model of Intestinimonas nov ERR1022454, version 2.01. It holds 13 reactions and 17 genes.
Reactions are grouped by the subsystem they have in other AGORA2 strains.

reaction | equation | compartment | EC | gene rule | PMID
ACNML: N-Acetylneuraminate lyase | N-acetylneuraminate -> N-acetyl-D-mannosamine + Pyruvate | cytoplasm | 4.1.3.3 | ERR1022454.contigs.RAST.CDS.1723 | -
UAG2EMA: UDP-N-acetyl-D-glucosamine 2-epimerase (Hydrolysis) | H2O + UDP-N-acetyl-alpha-D-glucosamine(2-) <-> N-acetyl-D-mannosamine + H+ + UDP | cytoplasm | 3.2.1.183, 5.1.3.14, 5.1.3.7 | ERR1022454.contigs.RAST.CDS.1819 | -
AHEXASE3: Hexosaminidase | N,N-diacetylchitobiose + H2O <-> 2 N-acetyl-D-glucosamine | cytoplasm | 3.2.1.52 | ERR1022454.contigs.RAST.CDS.825 | -
AMANAPEr: N-acetylmannosamine 6-phosphate epimerase | N-acetyl-D-mannosamine 6-phosphate(2-) <-> N-acetyl-D-glucosamine 6-phosphate(2-) | cytoplasm | 5.1.3.9 | ERR1022454.contigs.RAST.CDS.1726 | -
AGDC: N-Acetylglucosamine-6-Phosphate Deacetylase | N-acetyl-D-glucosamine 6-phosphate(2-) + H2O -> Acetate + D-Glucosamine 6-phosphate | cytoplasm | 3.5.1.25 | ERR1022454.contigs.RAST.CDS.1588 or ERR1022454.contigs.RAST.CDS.1721 | -
G6PDA: Glucosamine-6-Phosphate Deaminase | D-Glucosamine 6-phosphate + H2O -> D-Fructose 6-phosphate + Ammonium | cytoplasm | 3.5.99.6 | ERR1022454.contigs.RAST.CDS.260 or ERR1022454.contigs.RAST.CDS.1722 or ERR1022454.contigs.RAST.CDS.1595 | -
GF6PTA: Glutamine-Fructose-6-Phosphate Transaminase | D-Fructose 6-phosphate + L-glutamine -> D-Glucosamine 6-phosphate + L-glutamate | cytoplasm | 2.6.1.16 | ERR1022454.contigs.RAST.CDS.1883 | -
UAGDP: UDP-N-Acetylglucosamine Diphosphorylase | N-Acetyl-D-glucosamine 1-phosphate + H+ + UTP -> Diphosphate + UDP-N-acetyl-alpha-D-glucosamine(2-) | cytoplasm | 2.7.7.23 | ERR1022454.contigs.RAST.CDS.3501 and ERR1022454.contigs.RAST.CDS.3501 | -
UAG2E: UDP-N-acetylglucosamine 2-epimerase | UDP-N-acetyl-alpha-D-glucosamine(2-) <-> UDP-N-acetyl-D-mannosamine | cytoplasm | 5.1.3.14 | ERR1022454.contigs.RAST.CDS.1819 | -
UACMAMAT: beta-1,4-N-acetylmannosaminyltransferase | UDP-N-acetyl-D-mannosamine + Undecaprenyl diphospho N-acetyl-glucosamine <-> N-Acetyl-beta-D-mannosaminyl-1,4-N-acetyl-D- glucosaminyldiphosphoundecaprenol + H+ + UDP | cytoplasm | 2.4.1.187 | ERR1022454.contigs.RAST.CDS.2248 | -
UAG4E: UDP-N-Acetylglucosamine 4-Epimerase | UDP-N-acetyl-alpha-D-glucosamine(2-) <-> UDP-N-acetyl-D-galactosamine(2-) | cytoplasm | 5.1.3.7 | ERR1022454.contigs.RAST.CDS.2545 or ERR1022454.contigs.RAST.CDS.1483 | -
UAGCVT_r: UDP-N-acetylglucosamine 1-carboxyvinyltransferase (EC 2.5.1.7) | Phosphoenolpyruvate + UDP-N-acetyl-alpha-D-glucosamine(2-) <-> phosphate + UDP-N-acetyl-3-O-(1-carboxyvinyl)-D-glucosamine | cytoplasm | 2.5.1.7 | ERR1022454.contigs.RAST.CDS.2563 or ERR1022454.contigs.RAST.CDS.2608 | -
UDPGALM: UDPgalactopyranose mutase | UDP-D-galactose(2-) -> UDP-D-galacto-1,4-furanose | cytoplasm | 5.4.99.9 | ERR1022454.contigs.RAST.CDS.2367 | -

Genes: ERR1022454.contigs.RAST.CDS.1723, ERR1022454.contigs.RAST.CDS.1588, ERR1022454.contigs.RAST.CDS.1721, ERR1022454.contigs.RAST.CDS.825, ERR1022454.contigs.RAST.CDS.1726, ERR1022454.contigs.RAST.CDS.260, ERR1022454.contigs.RAST.CDS.1722, ERR1022454.contigs.RAST.CDS.1595, ERR1022454.contigs.RAST.CDS.1883, ERR1022454.contigs.RAST.CDS.2248, ERR1022454.contigs.RAST.CDS.1819, ERR1022454.contigs.RAST.CDS.2545, ERR1022454.contigs.RAST.CDS.1483, ERR1022454.contigs.RAST.CDS.2563, ERR1022454.contigs.RAST.CDS.2608, ERR1022454.contigs.RAST.CDS.3501, ERR1022454.contigs.RAST.CDS.2367